Cofactor and Prosthetic Group Biosynthesis in an organism or community that the file does not name
Subsystem of P1_C6 (Mvgnu/glyclact), a genome-scale metabolic model of an organism or community that the file does not name. It holds 110 reactions and 132 genes.
The model file names no subsystems; reactions are grouped by the subsystem or pathway that their identifiers have in BiGG, VMH, KEGG or MetaCyc, so a group may be only a fragment of its pathway.

1. 4-Hydroxy-L-threonine kinase (4HTHRK), EC 2.7.1
   4-Hydroxy-L-threonine + ATP → ADP + H+ + O-Phospho-4-hydroxy-L-threonine  (cytosol)

2. 4-amino-4-deoxychorismate synthase (ADCS), EC 2.6.1.85
   Chorismate + L-Glutamine → 4-amino-4-deoxychorismate + L-Glutamate  (cytosol)
   Genes: BHEGOBKO_05169 or (BHEGOBKO_05533 and BHEGOBKO_05534)

3. 4-aminobenzoate synthase (ADCL), EC 4.1.3.38
   4-amino-4-deoxychorismate → 4-Aminobenzoate + H+ + Pyruvate  (cytosol)
   Genes: BHEGOBKO_05211 or BHEGOBKO_05535

4. Dihydropteroate synthase (DHPS2), EC 2.5.1.15
   4-Aminobenzoate + 6-hydroxymethyl-dihydropterin pyrophosphate → Dihydropteroate + Diphosphate  (cytosol)
   Genes: BHEGOBKO_05536

5. Dihydrofolate synthase (DHFS), EC 6.3.2.12, 6.3.2.17
   ATP + Dihydropteroate + L-Glutamate → ADP + 7,8-Dihydrofolate + H+ + Phosphate  (cytosol)
   Genes: BHEGOBKO_04481

6. Dihydrofolate reductase (DHFR), EC 1.5.1.3
   7,8-Dihydrofolate + H+ + NADPH ⇌ NADP+ + 5,6,7,8-Tetrahydrofolate  (cytosol)
   Genes: BHEGOBKO_00075 or BHEGOBKO_02964 or BHEGOBKO_03290

7. 1-deoxy-D-xylulose 5-phosphate synthase (DXPS), EC 2.2.1.7
   Glyceraldehyde 3-phosphate + H+ + Pyruvate → CO2 + 1-deoxy-D-xylulose 5-phosphate  (cytosol)
   Genes: BHEGOBKO_00534

8. 1-deoxy-D-xylulose reductoisomerase (DXPRIi), EC 1.1.1.267
   1-deoxy-D-xylulose 5-phosphate + H+ + NADPH → 2-C-methyl-D-erythritol 4-phosphate + NADP+  (cytosol)
   Genes: BHEGOBKO_00164 or BHEGOBKO_01697

9. 2-C-methyl-D-erythritol 4-phosphate cytidylyltransferase (MEPCT), EC 2.7.7.60
   2-C-methyl-D-erythritol 4-phosphate + CTP + H+ → 4-(cytidine 5'-diphospho)-2-C-methyl-D-erythritol + Diphosphate  (cytosol)
   Genes: BHEGOBKO_05325

10. 4-(cytidine 5'-diphospho)-2-C-methyl-D-erythritol kinase (CDPMEK), EC 2.7.1.148
   4-(cytidine 5'-diphospho)-2-C-methyl-D-erythritol + ATP → 2-phospho-4-(cytidine 5'-diphospho)-2-C-methyl-D-erythritol + ADP + H+  (cytosol)
   Genes: BHEGOBKO_05507

11. 2-C-methyl-D-erythritol 2,4-cyclodiphosphate synthase (MECDPS), EC 4.6.1.12
   2-phospho-4-(cytidine 5'-diphospho)-2-C-methyl-D-erythritol → 2-C-methyl-D-erythritol 2,4-cyclodiphosphate + CMP  (cytosol)
   Genes: BHEGOBKO_05324

12. 2C-methyl-D-erythritol 2,4 cyclodiphosphate dehydratase (MECDPDH2)
   2-C-methyl-D-erythritol 2,4-cyclodiphosphate + NADH → 1-hydroxy-2-methyl-2-(E)-butenyl 4-diphosphate + H2O + NAD+  (cytosol)
   Genes: BHEGOBKO_00637

13. 1-hydroxy-2-methyl-2-(E)-butenyl 4-diphosphate reductase (dmpp) (DMPPS), EC 1.17.1.2
   1-hydroxy-2-methyl-2-(E)-butenyl 4-diphosphate + H+ + NADH → Dimethylallyl diphosphate + H2O + NAD+  (cytosol)
   Genes: BHEGOBKO_00646 or BHEGOBKO_01244

14. Dimethylallyltranstransferase (DMATT), EC 2.5.1.1
   Dimethylallyl diphosphate + Isopentenyl diphosphate → Geranyl diphosphate + Diphosphate  (cytosol)
   Genes: BHEGOBKO_00535

15. Geranyltranstransferase (GRTT), EC 2.5.1.10
   Geranyl diphosphate + Isopentenyl diphosphate → Farnesyl diphosphate + Diphosphate  (cytosol)
   Genes: BHEGOBKO_00535

16. Octaprenyl pyrophosphate synthase (OCTDPS), EC 2.5.1.90
   Farnesyl diphosphate + 5 Isopentenyl diphosphate → All-trans-Octaprenyl diphosphate + 5 Diphosphate  (cytosol)

17. Undecaprenyl diphosphate synthase (UDCPDPS), EC 2.5.1.31
   Farnesyl diphosphate + 8 Isopentenyl diphosphate + H+ → 8 Diphosphate + Undecaprenyl diphosphate  (cytosol)

18. Isopentenyl-diphosphate D-isomerase (IPDDI), EC 5.3.3.2
   Isopentenyl diphosphate ⇌ Dimethylallyl diphosphate  (cytosol)
   Genes: BHEGOBKO_01243

19. 1-hydroxy-2-methyl-2-(E)-butenyl 4-diphosphate reductase (ipdp) (IPDPS), EC 1.17.1.2
   1-hydroxy-2-methyl-2-(E)-butenyl 4-diphosphate + H+ + NADH → H2O + Isopentenyl diphosphate + NAD+  (cytosol)
   Genes: BHEGOBKO_00646 or BHEGOBKO_01244

20. Thiazole phosphate synthesis (THZPSN)
   ATP + L-Cysteine + 1-deoxy-D-xylulose 5-phosphate + L-Tyrosine → 4-Hydroxy-benzyl alcohol + 4-Methyl-5-(2-phosphoethyl)-thiazole + L-Alanine + AMP + CO2 + H2O + H+ + Diphosphate  (cytosol)
   Genes: BHEGOBKO_04209 or BHEGOBKO_04425 or BHEGOBKO_04454 or (BHEGOBKO_04209 and BHEGOBKO_04454)

21. Thiamine-phosphate diphosphorylase (TMPPP), EC 2.5.1.3
   2-Methyl-4-amino-5-hydroxymethylpyrimidine diphosphate + 4-Methyl-5-(2-phosphoethyl)-thiazole + H+ → Diphosphate + Thiamin monophosphate  (cytosol)
   Genes: BHEGOBKO_03517 or BHEGOBKO_04207

22. 8-amino-7-oxononanoate synthase (AOXSr), EC 2.3.1.47
   L-Alanine + H+ + Pimeloyl-CoA ⇌ 8-Amino-7-oxononanoate + CO2 + CoA  (cytosol)

23. Adenosylmethionine-8-amino-7-oxononanoate transaminase (AMAOTr), EC 2.6.1.62
   8-Amino-7-oxononanoate + S-Adenosyl-L-methionine ⇌ S-Adenosyl-4-methylthio-2-oxobutanoate + 7,8-Diaminononanoate  (cytosol)
   Genes: BHEGOBKO_00475 or BHEGOBKO_01126

24. Dethiobiotin synthase (DBTS), EC 6.3.3.3
   ATP + CO2 + 7,8-Diaminononanoate → ADP + Dethiobiotin + 3 H+ + Phosphate  (cytosol)
   Genes: BHEGOBKO_00474

25. Biotin synthase (BTS3r), EC 2.8.1.6
   Dethiobiotin + 2 Sulfur ⇌ Biotin + Hydrogen sulfide  (cytosol)
   Genes: BHEGOBKO_00666

26. Glutamyl-tRNA synthetase (GLUTRS), EC 6.1.1.17, 6.1.1.24
   ATP + L-Glutamate + TRNA (Glu) → AMP + L-Glutamyl-tRNA(Glu) + Diphosphate  (cytosol)
   Genes: BHEGOBKO_05323

27. Glutamyl-tRNA reductase (GLUTRR), EC 1.2.1.70
   L-Glutamyl-tRNA(Glu) + H+ + NADPH → L-Glutamate 1-semialdehyde + NADP+ + TRNA (Glu)  (cytosol)
   Genes: BHEGOBKO_04491

28. Glutamate-1-semialdehyde aminotransferase (G1SAT), EC 5.4.3.8
   L-Glutamate 1-semialdehyde ⇌ 5-Amino-4-oxopentanoate  (cytosol)
   Genes: BHEGOBKO_03423 or BHEGOBKO_04486

29. Porphobilinogen synthase (PPBNGS), EC 4.2.1.24
   2 5-Amino-4-oxopentanoate → 2 H2O + H+ + Porphobilinogen  (cytosol)
   Genes: BHEGOBKO_04487

30. Hydroxymethylbilane synthase (HMBS), EC 2.5.1.61, 4.3.1.8
   H2O + 4 Porphobilinogen → Hydroxymethylbilane + 4 Ammonium  (cytosol)
   Genes: BHEGOBKO_04489

31. Uroporphyrinogen-III synthase (UPP3S), EC 4.2.1.75
   Hydroxymethylbilane → H2O + Uroporphyrinogen III  (cytosol)
   Genes: BHEGOBKO_04488

32. Uroporphyrinogen methyltransferase (UPP3MT), EC 2.1.1.107
   2 S-Adenosyl-L-methionine + Uroporphyrinogen III → 2 S-Adenosyl-L-homocysteine + Dihydrosirohydrochlorin + H+  (cytosol)
   Genes: BHEGOBKO_04488

33. Sirohydrochlorin dehydrogenase (NAD) (SHCHD2), EC 1.3.1.76
   Dihydrosirohydrochlorin + NAD+ → H+ + NADH + Sirohydrochlorin  (cytosol)

34. Sirohydrochlorin ferrochelatase (SHCHF), EC 4.99.1.4
   Fe2+ + Sirohydrochlorin → 3 H+ + Siroheme  (cytosol)

35. Uroporphyrinogen decarboxylase (uroporphyrinogen III) (UPPDC1), EC 4.1.1.37
   4 H+ + Uroporphyrinogen III → 4 CO2 + Coproporphyrinogen III  (cytosol)
   Genes: BHEGOBKO_04832

36. Coproporphyrinogen oxidase (O2 required) (CPPPGO), EC 1.3.3.3
   Coproporphyrinogen III + 2 H+ + O2 → 2 CO2 + 2 H2O + Protoporphyrinogen IX  (cytosol)
   Genes: BHEGOBKO_00666 or BHEGOBKO_00673 or BHEGOBKO_04559

37. Protoporphyrinogen oxidase (aerobic) (PPPGO), EC 1.3.3.4
   1.5 O2 + Protoporphyrinogen IX → 3 H2O + Protoporphyrin  (cytosol)
   Genes: BHEGOBKO_03047 or BHEGOBKO_04830

38. Oxygen Independent coproporphyrinogen-III oxidase (CPPPGO2), EC 1.3.98.3, 1.3.99.22
   2 S-Adenosyl-L-methionine + Coproporphyrinogen III → 2 CO2 + 2 5'-Deoxyadenosine + 2 L-Methionine + Protoporphyrinogen IX  (cytosol)
   Genes: BHEGOBKO_05351

39. 5'-deoxyadenosine nuclosidase (5DOAN)
   5'-Deoxyadenosine + H2O → 5'-deoxyribose + Adenine  (cytosol)

40. GSEALD
   L-Glutamate 1-semialdehyde + H2O + NADP+ → L-Glutamate + 2 H+ + NADPH  (cytosol)

41. S-adenosylmethione:2-demthylmenaquinole methyltransferase (menaquinone 8) (AMMQLT8), EC 2.1.1.163
   2-Demethylmenaquinol 8 + S-Adenosyl-L-methionine → S-Adenosyl-L-homocysteine + H+ + Menaquinol 8  (cytosol)
   Genes: BHEGOBKO_02446 or BHEGOBKO_03965

42. S-adenosylmethione:2-demethylmenaquinone methyltransferase (AMMQT8_2)
   2-Demethylmenaquinone 8 + S-Adenosyl-L-methionine → S-Adenosyl-L-homocysteine + H+ + Menaquinone 8  (cytosol)
   Genes: BHEGOBKO_05605

43. 5-amino-6-(5-phosphoribosylamino)uracil reductase (APRAUR), EC 1.1.1.193
   5-Amino-6-(5'-phosphoribosylamino)uracil + H+ + NADPH → 5-Amino-6-(5'-phosphoribitylamino)uracil + NADP+  (cytosol)
   Genes: BHEGOBKO_00465

44. Pyrimidine phosphatase (PMDPHT), EC 3.1.3.-, 3.1.3.104
   5-Amino-6-(5'-phosphoribitylamino)uracil + H2O → 4-(1-D-Ribitylamino)-5-aminouracil + Phosphate  (cytosol)
   Genes: BHEGOBKO_00468

45. Riboflavin synthase (RBFSa), EC 2.5.1.78, 2.5.1.9
   4-(1-D-Ribitylamino)-5-aminouracil + 3,4-dihydroxy-2-butanone 4-phosphate → 6,7-Dimethyl-8-(1-D-ribityl)lumazine + 2 H2O + Phosphate  (cytosol)
   Genes: BHEGOBKO_00468 or (BHEGOBKO_00466 and BHEGOBKO_00468)

46. Riboflavin synthase (RBFSb), EC 2.5.1.9
   2 6,7-Dimethyl-8-(1-D-ribityl)lumazine → 4-(1-D-Ribitylamino)-5-aminouracil + Riboflavin C17H20N4O6  (cytosol)
   Genes: BHEGOBKO_00468 or (BHEGOBKO_00466 and BHEGOBKO_00468)

47. Flavin reductase (FLVR), EC 1.5.1.30, 1.5.1.41
   H+ + NADPH + Riboflavin C17H20N4O6 → NADP+ + Reduced riboflavin  (cytosol)

48. Riboflavin kinase (RBFK), EC 2.7.1.26
   ATP + Riboflavin C17H20N4O6 → ADP + FMN C17H19N4O9P + H+  (cytosol)
   Genes: BHEGOBKO_00152

49. FMN adenylyltransferase (FMNAT), EC 2.7.7.2
   ATP + FMN C17H19N4O9P + H+ → FAD + Diphosphate  (cytosol)
   Genes: BHEGOBKO_00152

50. FMN reductase (FMNRx2), EC 1.5.1.-, 1.5.1.38, 1.5.1.39
   FMN C17H19N4O9P + H+ + NADPH → Reduced FMN + NADP+  (cytosol)
   Genes: BHEGOBKO_02035 or BHEGOBKO_02927

51. Aspartate 1-decarboxylase (ASP1DC), EC 4.1.1.11, 4.1.1.15
   L-Aspartate + H+ → Beta-Alanine + CO2  (cytosol)
   Genes: BHEGOBKO_01200 or BHEGOBKO_02698 or BHEGOBKO_05993

52. Pantothenate synthase (PANTS), EC 6.3.2.1
   Beta-Alanine + ATP + (R)-Pantoate → AMP + H+ + (R)-Pantothenate + Diphosphate  (cytosol)
   Genes: BHEGOBKO_01201

53. Pantothenate kinase (PNTK), EC 2.7.1.33
   ATP + (R)-Pantothenate → D-4'-Phosphopantothenate + ADP + H+  (cytosol)
   Genes: BHEGOBKO_05530

54. Phosphopantothenate-cysteine ligase (PPNCL2), EC 6.3.2.5
   D-4'-Phosphopantothenate + CTP + L-Cysteine → N-((R)-4-Phosphopantothenoyl)-L-cysteine + CMP + H+ + Diphosphate  (cytosol)
   Genes: BHEGOBKO_02474

55. Phosphopantothenoylcysteine decarboxylase (PPCDC), EC 4.1.1.36
   N-((R)-4-Phosphopantothenoyl)-L-cysteine + H+ → CO2 + Pantetheine 4'-phosphate  (cytosol)
   Genes: BHEGOBKO_00213 or BHEGOBKO_02474

56. Pantetheine-phosphate adenylyltransferase (PTPATi), EC 2.7.7.3
   ATP + H+ + Pantetheine 4'-phosphate → Dephospho-CoA + Diphosphate  (cytosol)
   Genes: BHEGOBKO_00274

57. Dephospho-CoA kinase (DPCOAK), EC 2.7.1.24
   ATP + Dephospho-CoA → ADP + CoA + H+  (cytosol)
   Genes: BHEGOBKO_00453 or BHEGOBKO_03651

58. L-aspartate oxidase (ASPO6), EC 1.4.3.16
   L-Aspartate + O2 → Hydrogen peroxide + H+ + Iminoaspartate  (cytosol)
   Genes: BHEGOBKO_04453

59. Quinolinate synthase (QULNS), EC 2.5.1.72
   Dihydroxyacetone phosphate + Iminoaspartate → 2 H2O + Phosphate + Quinolinate  (cytosol)
   Genes: BHEGOBKO_04451

60. Nicotinate-nucleotide diphosphorylase (carboxylating) (NNDPR), EC 2.4.2.19
   2 H+ + 5-Phospho-alpha-D-ribose 1-diphosphate + Quinolinate → CO2 + Nicotinate D-ribonucleotide + Diphosphate  (cytosol)
   Genes: BHEGOBKO_04452

61. 6-carboxyhexanoate-CoA ligase (CHCOAL), EC 6.2.1.14
   ATP + CoA + Pimelate → AMP + Pimeloyl-CoA + Diphosphate  (cytosol)

62. Cob I yrinate a c diamide adenosyltransferase 1 (COB1NDAAT1)
   ATP + Cob-I-yrinate-a-c-diamide + H+ ⇌ Adenosyl-cobyrinate-a-c-diamide + Inorganic triphosphate  (cytosol)
   Genes: BHEGOBKO_01265

63. Cob I yrinate a c diamide adenosyltransferase 2 (COB1NDAAT2)
   ATP + Cob-I-yrinate-a-c-diamide + H2O → Adenosyl-cobyrinate-a-c-diamide + Phosphate + Diphosphate  (cytosol)

64. 3,4-Dihydroxy-2-butanone-4-phosphate synthase (DB4PS), EC 4.1.99.12
   D-Ribulose 5-phosphate → 3,4-dihydroxy-2-butanone 4-phosphate + Formate  (cytosol)
   Genes: BHEGOBKO_00467 or BHEGOBKO_01738

65. 2,3-dihydroxybenzoylserine hydrolase (DHBSH)
   2,3-dihydroxybenzoylserine + H2O → 2,3-Dihydroxybenzoate + L-Serine  (cytosol)

66. 2,3-dihydro-2,3-dihydroxybenzoate dehydrogenase (DHBD), EC 1.3.1.28
   2,3-Dihydro-2,3-dihydroxybenzoate + NAD+ ⇌ 2,3-Dihydroxybenzoate + H+ + NADH  (cytosol)
   Genes: BHEGOBKO_02856 or BHEGOBKO_04147

67. 2,3-dihydroxybenzoate adenylate synthase (DHBS), EC 2.7.7.58
   2,3-Dihydroxybenzoate + ATP + H+ → (2,3-Dihydroxybenzoyl)adenylate + Diphosphate  (cytosol)
   Genes: BHEGOBKO_02854

68. Enterochelin synthase (ENTCS)
   3 (2,3-Dihydroxybenzoyl)adenylate + 3 L-seryl-AMP → 6 AMP + Enterochelin + 10 H+  (cytosol)

69. (L-seryl)adenylate synthase (SERASr)
   ATP + H+ + L-Serine ⇌ Diphosphate + L-seryl-AMP  (cytosol)
   Genes: BHEGOBKO_03513

70. GDP diphosphokinase (GDPDPK), EC 2.7.6.5
   ATP + GDP → AMP + H+ + Guanosine 3',5'-bis(diphosphate)  (cytosol)
   Genes: BHEGOBKO_00700

71. Guanosine-3',5'-bis(diphosphate) 3'-diphosphatase (PPGPPDP), EC 3.1.7.2
   H2O + Guanosine 3',5'-bis(diphosphate) → GDP + Diphosphate  (cytosol)
   Genes: BHEGOBKO_00700

72. Glutathione hydralase (periplasmic) (GTHRDHpp), EC 3.4.19.13
   Reduced glutathione + H2O → Cys Gly + L-Glutamate  (periplasm)

73. GTP cyclohydrolase I (GTPCI), EC 3.5.4.16
   GTP + H2O → 2-Amino-4-hydroxy-6-(erythro-1,2,3-trihydroxypropyl)dihydropteridine triphosphate + Formate + H+  (cytosol)
   Genes: BHEGOBKO_01231

74. Dihydroneopterin triphosphate pyrophosphatase (DNTPPA), EC 3.6.1.67
   2-Amino-4-hydroxy-6-(erythro-1,2,3-trihydroxypropyl)dihydropteridine triphosphate + H2O → Dihydroneopterin monophosphate + H+ + Diphosphate  (cytosol)
   Genes: BHEGOBKO_00754 or BHEGOBKO_01258 or BHEGOBKO_01403 or BHEGOBKO_01425 or BHEGOBKO_02264 or BHEGOBKO_04006 or BHEGOBKO_05488

75. Dihydroneopterin monophosphate dephosphorylase (DNMPPA), EC 3.6.1.-
   Dihydroneopterin monophosphate + H2O → Dihydroneopterin + Phosphate  (cytosol)
   Genes: BHEGOBKO_00754 or BHEGOBKO_01258 or BHEGOBKO_01403 or BHEGOBKO_01425 or BHEGOBKO_03590

76. Dihydroneopterin aldolase reversible (DHNPA2r), EC 4.1.2.25
   Dihydroneopterin ⇌ 6-hydroxymethyl dihydropterin + Glycolaldehyde  (cytosol)
   Genes: BHEGOBKO_01727

77. GTP diphosphokinase (GTPDPK), EC 2.7.6.5
   ATP + GTP → AMP + Guanosine 3'-diphosphate 5'-triphosphate + H+  (cytosol)
   Genes: BHEGOBKO_02546 or BHEGOBKO_05235

78. Guanosine 3'-diphosphate 5'-triphosphate 3'-diphosphatase (GDPTPDP), EC 3.1.7.2
   Guanosine 3'-diphosphate 5'-triphosphate + H2O → GTP + Diphosphate  (cytosol)

79. Hydroxyethylthiazole kinase (HETZK), EC 2.7.1.50
   4-Methyl-5-(2-hydroxyethyl)-thiazole + ATP → 4-Methyl-5-(2-phosphoethyl)-thiazole + ADP + H+  (cytosol)
   Genes: BHEGOBKO_02408 or BHEGOBKO_03518

80. Hydroxymethylpyrimidine kinase (ATP) (HMPK1), EC 2.7.1.49
   4-Amino-5-hydroxymethyl-2-methylpyrimidine + ATP → 4-Amino-2-methyl-5-phosphomethylpyrimidine + ADP + H+  (cytosol)
   Genes: BHEGOBKO_03130 or BHEGOBKO_04212

81. Phosphomethylpyrimidine kinase (PMPK), EC 2.7.4.7
   4-Amino-2-methyl-5-phosphomethylpyrimidine + ATP → 2-Methyl-4-amino-5-hydroxymethylpyrimidine diphosphate + ADP  (cytosol)
   Genes: BHEGOBKO_01802 or BHEGOBKO_03130 or BHEGOBKO_04212

82. 2-Methyl-4-amino-5-hydroxymethylpyrimidine diphosphatase (2MAHMP)
   2-Methyl-4-amino-5-hydroxymethylpyrimidine diphosphate + H2O → 4-Amino-2-methyl-5-phosphomethylpyrimidine + H+ + Phosphate  (cytosol)
   Genes: BHEGOBKO_00417 or BHEGOBKO_00777 or BHEGOBKO_02311

83. Isochorismate synthase (ICHORS), EC 5.4.4.2
   Chorismate ⇌ Isochorismate  (cytosol)
   Genes: BHEGOBKO_02855 or BHEGOBKO_05720

84. Isochorismatase (ICHORT), EC 3.3.2.1
   H2O + Isochorismate → 2,3-Dihydro-2,3-dihydroxybenzoate + Pyruvate  (cytosol)
   Genes: BHEGOBKO_02505 or BHEGOBKO_02853 or BHEGOBKO_05894

85. 2-succinyl-5-enolpyruvyl-6-hydroxy-3-cyclohexene-1-carboxylate synthase (SEPHCHCS), EC 2.2.1.9
   2-Oxoglutarate + H+ + Isochorismate → 2-succinyl-5-enolpyruvyl-6-hydroxy-3-cyclohexene-1-carboxylate + CO2  (cytosol)

86. 2-succinyl-6-hydroxy-2,4-cyclohexadiene 1-carboxylate synthase (SHCHCS3), EC 4.2.99.20
   2-succinyl-5-enolpyruvyl-6-hydroxy-3-cyclohexene-1-carboxylate → 2-Succinyl-6-hydroxy-2,4-cyclohexadiene-1-carboxylate + Pyruvate  (cytosol)
   Genes: BHEGOBKO_01041 or BHEGOBKO_05718

87. O-succinylbenzoate-CoA synthase (SUCBZS), EC 4.2.1.113
   2-Succinyl-6-hydroxy-2,4-cyclohexadiene-1-carboxylate → H2O + O-Succinylbenzoate  (cytosol)
   Genes: BHEGOBKO_05715

88. O-succinylbenzoate-CoA ligase (SUCBZL), EC 6.2.1.26
   ATP + CoA + O-Succinylbenzoate → AMP + Diphosphate + O-Succinylbenzoyl-CoA  (cytosol)
   Genes: BHEGOBKO_00830 or BHEGOBKO_05716

89. 1,4-dihydroxy-2-napthoyl-CoA synthase (DHNCOAS)
   H+ + O-Succinylbenzoyl-CoA → 1,4-dihydroxy-2-napthoyl-CoA + H2O  (cytosol)
   Genes: BHEGOBKO_05717

90. 1,4-dihydroxy-2-napthoyl-CoA thioesterase (DHNCOAT)
   1,4-dihydroxy-2-napthoyl-CoA + H2O → CoA + 1,4-Dihydroxy-2-naphthoate + H+  (cytosol)
   Genes: BHEGOBKO_01801 or BHEGOBKO_03943

91. Naphthoate synthase (NPHS), EC 4.1.3.36
   O-Succinylbenzoyl-CoA → CoA + 1,4-Dihydroxy-2-naphthoate  (cytosol)
   Genes: BHEGOBKO_05717

92. Lipoyl-adenylate protein ligase (LIPAMPL)
   Lipoyl-AMP → AMP + Lipoate (protein bound)  (cytosol)
   Genes: BHEGOBKO_04814

93. L threonine kinase (LTHRK), EC 2.7.1.177
   ATP + L-Threonine → ADP + H+ + L-Threonine O-3-phosphate  (cytosol)
   Genes: BHEGOBKO_00206 or BHEGOBKO_02898

94. 3-methyl-2-oxobutanoate hydroxymethyltransferase (MOHMT), EC 2.1.2.11
   3-Methyl-2-oxobutanoate + H2O + 5,10-Methylenetetrahydrofolate → 2-Dehydropantoate + 5,6,7,8-Tetrahydrofolate  (cytosol)
   Genes: BHEGOBKO_01202

95. 2-dehydropantoate 2-reductase (DPR), EC 1.1.1.169
   2-Dehydropantoate + H+ + NADPH → NADP+ + (R)-Pantoate  (cytosol)
   Genes: BHEGOBKO_00265 or BHEGOBKO_00927 or BHEGOBKO_00950 or BHEGOBKO_04061

96. NAD diphosphatase (NADDP), EC 3.6.1.22, 3.6.1.9
   H2O + NAD+ → AMP + 2 H+ + NMN  (cytosol)
   Genes: BHEGOBKO_02237 or BHEGOBKO_03397 or BHEGOBKO_03498

97. Nicotinamide-nucleotide adenylyltransferase (NMNAT), EC 2.7.7.1, 2.7.7.18
   ATP + H+ + NMN → NAD+ + Diphosphate  (cytosol)
   Genes: BHEGOBKO_00688 or BHEGOBKO_00719 or BHEGOBKO_01425

98. Nicotinamide-nucleotide amidase (NMNDA), EC 3.5.1.42
   H2O + NMN → Ammonium + Nicotinate D-ribonucleotide  (cytosol)
   Genes: BHEGOBKO_00070

99. NMN nucleosidase (NMNN), EC 3.2.2.14
   H2O + NMN → H+ + Nicotinamide + Alpha-D-Ribose 5-phosphate  (cytosol)
   Genes: BHEGOBKO_01984

100. Nicotinamidase (NNAM), EC 3.5.1.19
   H2O + Nicotinamide → Nicotinate + Ammonium  (cytosol)
   Genes: BHEGOBKO_02944 or BHEGOBKO_04370 or BHEGOBKO_05894

101. Nicotinic acid mononucleotide pyrophosphorylase (NAMNPP), EC 6.3.4.21
   ATP + H2O + Nicotinate + 5-Phospho-alpha-D-ribose 1-diphosphate → ADP + Nicotinate D-ribonucleotide + Phosphate + Diphosphate  (cytosol)
   Genes: BHEGOBKO_03768

102. NAD kinase (NADK), EC 2.7.1.23
   ATP + NAD+ → ADP + H+ + NADP+  (cytosol)
   Genes: BHEGOBKO_03711 or BHEGOBKO_05550

103. NAD nucleosidase (NADN), EC 3.2.2.5, 3.2.2.6, 3.5.1.-
   H2O + NAD+ → ADPribose + H+ + Nicotinamide  (cytosol)

104. NAD synthase (nh3) (NADS1), EC 6.3.1.5, 6.3.5.1
   ATP + Deamino-NAD+ + Ammonium → AMP + H+ + NAD+ + Diphosphate  (cytosol)
   Genes: BHEGOBKO_00815

105. Pyridoxal 5-phosphate phosphatase (PYDXPP), EC 3.1.3.74
   H2O + Pyridoxal 5'-phosphate → Phosphate + Pyridoxal  (cytosol)
   Genes: BHEGOBKO_00324 or BHEGOBKO_00692 or BHEGOBKO_02174

106. Ribosylnicotinamide kinase (RNMK), EC 2.7.1.22
   ATP + N Ribosylnicotinamide → ADP + H+ + NMN  (cytosol)
   Genes: BHEGOBKO_00719 or BHEGOBKO_01570

107. Thiamin pyrophosphatase (TDP), EC 3.6.1.-, 3.6.1.15
   H2O + Thiamine diphosphate → H+ + Phosphate + Thiamin monophosphate  (cytosol)
   Genes: BHEGOBKO_00777 or BHEGOBKO_02311

108. Tyrosine lyase (TYRL), EC 4.1.99.19
   S-Adenosyl-L-methionine + NADPH + L-Tyrosine → P-Cresol + 5'-Deoxyadenosine + Dehydroglycine + H+ + L-Methionine + NADP+  (cytosol)
   Genes: BHEGOBKO_04210

109. Pyridoxine 5-phosphate phosphatase (PDXPP), EC 3.1.3.74
   H2O + Pyridoxine 5'-phosphate → Phosphate + Pyridoxine  (cytosol)
   Genes: BHEGOBKO_02174

110. Pyridoxine kinase (PYDXNK), EC 2.7.1.35
   ATP + Pyridoxine → ADP + H+ + Pyridoxine 5'-phosphate  (cytosol)